Pentose phosphate pathway in Parabacteroides goldsteinii (metagenomic species pangenome msp_0028)
Subsystem of Gut microbiome atlas model msp_0028, a genome-scale metabolic model of Parabacteroides goldsteinii (metagenomic species pangenome msp_0028). It holds 22 reactions.
The model file names no subsystems; reactions are grouped by the subsystem or pathway that their identifiers have in BiGG, VMH, KEGG or MetaCyc, so a group may be only a fragment of its pathway.

1. ATP:D-ribose 5-phosphotransferase (rxn00772), EC 2.7.1.15
   ATP + D-Ribose -> ADP + ribose-5-phosphate  (cytosol)

2. ATP:D-ribose-5-phosphate pyrophosphotransferase (rxn00770), EC 2.7.6.1
   ATP + ribose-5-phosphate -> AMP + PRPP  (cytosol)

3. D-Ribose-5-phosphate ketol-isomerase (rxn00777), EC 5.3.1.6
   ribose-5-phosphate <-> D-Ribulose5-phosphate  (cytosol)

4. 6-Phospho-D-gluconate:NADP+ 2-oxidoreductase (decarboxylating) (rxn01115), EC 1.1.1.44
   NADP + 6-Phospho-D-gluconate <-> NADPH + CO2 + D-Ribulose5-phosphate  (cytosol)

5. D-Ribulose-5-phosphate 3-epimerase (rxn01116), EC 5.1.3.1
   D-Ribulose5-phosphate <-> D-Xylulose5-phosphate  (cytosol)

6. D-arabino-3-Hexulose 6-phosphate formaldehyde-lyase (rxn03643), EC 4.1.2.-
   Formaldehyde + D-Ribulose5-phosphate -> D-arabino-6-Phospho-hex-3-ulose  (cytosol)

7. D-Ribose 1,5-phosphomutase (rxn00778), EC 5.4.2.2, 5.4.2.7
   Ribose 1-phosphate <-> ribose-5-phosphate  (cytosol)

8. beta-D-Glucose:NAD+ 1-oxoreductase (rxn01108), EC 1.1.1.47
   NAD + beta-D-Glucose <-> NADH + H+ + Gluconolactone  (cytosol)

9. D-Glucono-1,5-lactone lactonohydrolase (rxn01107), EC 3.1.1.17
   H2O + Gluconolactone -> H+ + GLCN  (cytosol)

10. beta-D-Glucose:NADP+ 1-oxoreductase (rxn01109), EC 1.1.1.47
   NADP + beta-D-Glucose <-> NADPH + H+ + Gluconolactone  (cytosol)

11. ATP:2-dehydro-3-deoxy-D-gluconate 6-phosphotransferase (rxn01123), EC 2.7.1.45
   ATP + 2-keto-3-deoxygluconate -> ADP + 2-Keto-3-deoxy-6-phosphogluconate  (cytosol)

12. 2-dehydro-3-deoxy-D-gluconate-6-phosphate (rxn03884), EC 4.1.2.14
   2-Keto-3-deoxy-6-phosphogluconate <-> Pyruvate + Glyceraldehyde3-phosphate  (cytosol)

13. 2-Deoxy-D-ribose-5-phosphate acetaldehyde-lyase (rxn00784), EC 4.1.2.4
   deoxyribose-5-phosphate <-> Acetaldehyde + Glyceraldehyde3-phosphate  (cytosol)

14. Sedoheptulose-7-phosphate:D-glyceraldehyde-3-phosphate (rxn01200), EC 2.2.1.1
   Glyceraldehyde3-phosphate + Sedoheptulose7-phosphate -> ribose-5-phosphate + D-Xylulose5-phosphate  (cytosol)

15. Sedoheptulose-7-phosphate:D-glyceraldehyde-3-phosphate (rxn01333), EC 2.2.1.2
   Glyceraldehyde3-phosphate + Sedoheptulose7-phosphate <-> D-fructose-6-phosphate + D-Erythrose4-phosphate  (cytosol)

16. D-gluconate:NADP+ oxidoreductase (rxn01277), EC 1.1.1.215
   NADPH + H+ + 2-Dehydro-D-gluconate -> NADP + GLCN  (cytosol)

17. beta-D-Glucose-6-phosphate:NADP+ 1-oxoreductase (rxn01975), EC 1.1.1.49
   NADP + beta-D-Glucose 6-phosphate <-> NADPH + H+ + 6-phospho-D-glucono-1-5-lactone  (cytosol)

18. 6-Phospho-D-glucono-1,5-lactone lactonohydrolase (rxn01476), EC 3.1.1.31
   H2O + 6-phospho-D-glucono-1-5-lactone -> H+ + 6-Phospho-D-gluconate  (cytosol)

19. 2-Deoxy-D-ribose 1-phosphate 1,5-phosphomutase (rxn01986), EC 5.4.2.7
   deoxyribose-1-phosphate <-> deoxyribose-5-phosphate  (cytosol)

20. Deoxyribokinase (rxn01987), EC 2.7.1.15
   ADP + deoxyribose-5-phosphate <-> ATP + Thyminose  (cytosol)

21. D-glucose:ubiquinone oxidoreductase (rxn07122), EC 1.1.5.2
   D-Glucose + Q -> Gluconolactone + QH2  (cytosol)

22. glycerate kinase (rxn08647), EC 2.7.1.31
   ATP + Glycerate -> ADP + 2-Phospho-D-glycerate  (cytosol)